Andres (Talon-Jost/SynCom): Reactions with no subsystem (part 3 of 3)
Organism: an organism or community that the file does not name
372 reactions and 209 genes.

reaction | equation | compartment | EC | gene rule | PMID
rxn16823_c0: 2-(2-carboxy-4-methylthiazol-5-yl)ethyl phosphate isomerase | (2R,5Z)-4-methyl-5-[2-(phosphonatooxy)ethylidene]-2,5-dihydro-1,3-thiazole-2-carboxylate -> 2-(2-Carboxy-4-methylthiazol-5-yl)ethyl phosphate | cytosol | 5.3.99.10 | - | -
rxn90071_c0: methylene tetrahydrofolate reductase (bifurcating) | 2 NAD + 5-Methyltetrahydrofolate + 2 Reducedferredoxin <-> 2 NADH + 5-10-Methylenetetrahydrofolate + 2 Oxidizedferredoxin | cytosol | - | - | -
rxn01199_c0: ATP:D-xylulose 5-phosphotransferase | ATP + D-Lyxulose -> H+ + ADP + D-Xylulose5-phosphate | cytosol | 2.7.1.17 | - | -
rxn90019_c0: folate ABC transporter | H2O [cytosol] + ATP [cytosol] + Folate [extracellular space] -> Phosphate [cytosol] + H+ [cytosol] + ADP [cytosol] + Folate [cytosol] | several | - | - | -
rxn01361_c0: (S)-dihydroorotate:NAD+ oxidoreductase | NAD + S-Dihydroorotate -> H+ + NADH + Orotate | cytosol | 1.3.1.14 | - | -
rxn00587_c0: Catechol:oxygen 2,3-oxidoreductase(decyclizing) | O2 + Catechol -> H+ + 2-Hydroxymuconic semialdehyde | cytosol | 1.13.11.2 | - | -
rxn01896_c0: 2-hydroxymuconate-semialdehyde formylhydrolase | H2O + 2-Hydroxymuconic semialdehyde -> H+ + Formate + Oxopent-4-enoate | cytosol | 3.7.1.9 | - | -
rxn05559_c0: formate transport in via proton symport | H+ [extracellular space] + Formate [extracellular space] <-> H+ [cytosol] + Formate [cytosol] | several | - | gnl_DSMZ_unitig_0_quiver_consensus_408664_406538 | -
rxn10860_c0: formate transport out via proton antiport | Formate [cytosol] + H+ [extracellular space] -> H+ [cytosol] + Formate [extracellular space] | several | - | gnl_DSMZ_unitig_0_quiver_consensus_408664_406538 | -
rxn27362_c0: oxalate formate antiporter | Formate [cytosol] + H+ [extracellular space] + Oxalate [extracellular space] <-> H+ [cytosol] + Oxalate [cytosol] + Formate [extracellular space] | several | - | gnl_DSMZ_unitig_0_quiver_consensus_408664_406538 | -
rxn02764_c0: 4-Chlorobenzoate:CoA ligase | ATP + CoA + 4-Chlorobenzoate -> PPi + AMP + 4-Chlorobenzoyl-CoA | cytosol | 6.2.1.33 | - | -
rxn03704_c0: rxn03704 | O2 + 3-Vinylcatechol -> H+ + 2-Hydroxy-6-oxoocta-2,4,7-trienoate | cytosol | 1.13.11.2 | - | -
rxn03663_c0: 2-Hydroxy-6-oxoocta-2,4,7-trienoate formylhydrolase | H2O + 2-Hydroxy-6-oxoocta-2,4,7-trienoate -> H+ + Oxopent-4-enoate + Acrylate | cytosol | 3.7.1.9 | - | -
rxn21189_c0: protocatechuate 2,3-dioxygenase | O2 + Protocatechuate -> H+ + (2E,4Z)-2-hydroxy-5-carboxymuconate-6-semialdehyde | cytosol | - | - | -
rxn21190_c0: 5-carboxy-2-hydroxymuconate-6-semialdehyde decarboxylase | H+ + (2E,4Z)-2-hydroxy-5-carboxymuconate-6-semialdehyde -> CO2 + 2-Hydroxymuconic semialdehyde | cytosol | - | - | -
rxn12598_c0: Cellobiose transport via proton symport | H+ [extracellular space] + CELB [extracellular space] <-> H+ [cytosol] + CELB [cytosol] | several | - | - | -
rxn02014_c0: Cholate:CoA ligase (AMP-forming) | ATP + CoA + Cholate -> PPi + AMP + Choloyl-CoA | cytosol | 6.2.1.7, 6.2.1.29 | - | -
rxn05648_c0: D-sorbitol transport in via proton symport | H+ [extracellular space] + Sorbitol [extracellular space] <-> H+ [cytosol] + Sorbitol [cytosol] | several | - | - | -
rxn01146_c0: thymidine:phosphate deoxy-alpha-D-ribosyltransferase | Phosphate + Thymidine <-> Thymine + deoxyribose-1-phosphate | cytosol | 2.4.2.2, 2.4.2.4 | - | -
rxn12532_c0: Xylitol transport via proton symport | H+ [extracellular space] + Xylitol [extracellular space] <-> H+ [cytosol] + Xylitol [cytosol] | several | - | - | -
rxn01392_c0: Xylitol:NADP+ 4-oxidoreductase (L-xylulose-forming) | NADP + Xylitol <-> H+ + NADPH + L-Lyxulose | cytosol | 1.1.1.10 | - | -
rxn05316_c0: INSt2r | H+ [extracellular space] + Inosine [extracellular space] <-> H+ [cytosol] + Inosine [cytosol] | several | - | - | -
rxn14126_c0: Z-farnesyl diphosphate synthase | H+ + Isopentenyldiphosphate + Geranyldiphosphate -> PPi + (2Z,6E)-Farnesyl diphosphate | cytosol | 2.5.1.68 | - | -
rxn08805_c0: Lysophospholipase L1 (2-acylglycerophosphoethanolamine, n-C14:1) (periplasm) | H2O + 1-Acyl-sn-glycero-3-phosphoethanolamine tetradec-7-enoyl -> H+ + Glycerophosphoethanolamine + tetradecenoate | cytosol | 3.1.1.5 | - | -
rxn01073_c0: sn-Glycero-3-phosphoethanolamine glycerophosphohydrolase | H2O + Glycerophosphoethanolamine -> H+ + Aminoethanol + Glycerol-3-phosphate | cytosol | 3.1.4.46 | - | -
rxn13361_c0: NAD transport, nuclear through pores | NAD [extracellular space] <-> NAD [cytosol] | several | - | - | -
rxn06139_c0: ATP:1,2-diacylglycerol 3-phosphotransferase | ATP + 1,2-Diacyl-sn-glycerol <-> ADP + 1,2-diacyl-sn-glycerol 3-phosphate | cytosol | 2.7.1.107 | - | -
rxn08926_c0: murein L,D-carboxypeptidase (murein5px4p) (periplasm) | H2O + two disacharide linked murein units, pentapeptide crosslinked tetrapeptide (A2pm->D-ala) (middle of chain) <-> Ala-Ala + two disacharide linked murein units, tripeptide crosslinked tetrapeptide (A2pm->D-ala) (middle of chain) | cytosol | 3.4.17.13 | - | -
rxn08928_c0: murein L,D-carboxypeptidase (murein5p5p) (periplasm) | H2O + two linked disacharide pentapeptide murein units (uncrosslinked, middle of chain) <-> Ala-Ala + two linked disacharide pentapeptide and tripeptide murein units (uncrosslinked, middle of chain) | cytosol | 3.4.17.13 | - | -
rxn12049_c0: S-adenosylmethioninamine:cadaverine 3-aminopropyltransferase | Cadaverine + S-Adenosylmethioninamine <-> H+ + 5-Methylthioadenosine + Aminopropylcadaverine | cytosol | 2.5.1.16 | - | -
rxn05572_c0: D-glucarate transport via proton symport, reversible | H+ [extracellular space] + D-Glucarate [extracellular space] <-> H+ [cytosol] + D-Glucarate [cytosol] | several | 2.A.3.1.- | - | -
rxn07845_c0: D-glucarate hydro-lyase | D-Glucarate -> H2O + 2-Dehydro-3-deoxy-D-glucarate | cytosol | 4.2.1.40 | - | -
rxn05573_c0: D-glucose transport in via proton symport | D-Glucose [extracellular space] + H+ [extracellular space] -> H+ [cytosol] + D-Glucose [cytosol] | several | - | - | -
rxn11985_c0: 4-Cresol,NADPH:oxogen oxidoreductase (2-hydroxylating) | H+ + O2 + NADPH + p-Cresol -> H2O + NADP + 4-Methylcatechol | cytosol | 1.14.13.7 | - | -
rxn03607_c0: 4-Methylcatechol:oxygen 2,3-oxidoreductase(decyclizing) | O2 + 4-Methylcatechol -> H+ + 2-Hydroxy-5-methyl-cis,cis-muconic semialdehyde | cytosol | 1.13.11.2 | - | -
rxn03608_c0: 2-Hydroxy-5-methyl-cis,cis-muconic semialdehyde formylhydrolase | H2O + 2-Hydroxy-5-methyl-cis,cis-muconic semialdehyde -> H+ + Formate + 2-Oxohex-trans-4-enoate | cytosol | 3.7.1.9 | - | -
rxn05593_c0: Myo-inositol transporter 1 | H+ [extracellular space] + L-Inositol [extracellular space] <-> H+ [cytosol] + L-Inositol [cytosol] | several | - | - | -
rxn05574_c0: D-glucuronate transport via proton symport, reversible | H+ [extracellular space] + Glucuronate [extracellular space] <-> H+ [cytosol] + Glucuronate [cytosol] | several | 2.A.1.14.- | - | -
rxn29736_c0: TRANS-RXNAVI-26716.ce | GTP [cytosol] + H+ [extracellular space] -> H+ [cytosol] + GTP [extracellular space] | several | - | - | -
rxn05308_c0: Pantothenate reversible transport via proton symport | H+ [extracellular space] + PAN [extracellular space] <-> H+ [cytosol] + PAN [cytosol] | several | - | - | -
rxn12031_c0: rxn12031 | O2 + Codeine + Reduced flavoprotein -> H2O + Formaldehyde + Oxidized flavoprotein + Norcodeine | cytosol | 1.14.14.1 | - | -
rxn08461_c0: formaldehyde transport via diffusion (extracellular to periplasm) | Formaldehyde [cytosol] <-> Formaldehyde [extracellular space] | several | - | - | -
rxn11975_c0: 19-oxotestosterone,reduced-flavoprotein:oxygen oxidoreductase (aromatizing, formate-forming) | O2 + Reduced flavoprotein + 19-Oxotestosterone -> H2O + Formate + Estradiol + Oxidized flavoprotein | cytosol | 1.14.14.1 | - | -
rxn12597_c0: Agmatine transport via proton antiport | Agmatine [cytosol] + 2 H+ [extracellular space] -> 2 H+ [cytosol] + Agmatine [extracellular space] | several | - | - | -
rxn05150_c0: zinc transport via ABC system | H2O [cytosol] + ATP [cytosol] + Zn2+ [extracellular space] -> Phosphate [cytosol] + H+ [cytosol] + ADP [cytosol] + Zn2+ [cytosol] | several | 3.A.1.15.-, 7.2.2.s | gnl_DSMZ_unitig_0_quiver_consensus_6662345_6660207 or gnl_DSMZ_unitig_0_quiver_consensus_6994806_6995600 or gnl_DSMZ_unitig_0_quiver_consensus_7005292_7003430 or gnl_DSMZ_unitig_0_quiver_consensus_801769_799415 or gnl_DSMZ_unitig_0_quiver_consensus_934474_936297 or gnl_DSMZ_unitig_0_quiver_consensus_94266_95111 | -
rxn09388_c0: Zn2+-exporting ATPase | H2O [cytosol] + ATP [cytosol] + Zn2+ [cytosol] -> Phosphate [cytosol] + H+ [cytosol] + ADP [cytosol] + Zn2+ [extracellular space] | several | 3.6.3.5, 7.2.2.j | gnl_DSMZ_unitig_0_quiver_consensus_6662345_6660207 or gnl_DSMZ_unitig_0_quiver_consensus_6994806_6995600 or gnl_DSMZ_unitig_0_quiver_consensus_7005292_7003430 or gnl_DSMZ_unitig_0_quiver_consensus_801769_799415 or gnl_DSMZ_unitig_0_quiver_consensus_934474_936297 or gnl_DSMZ_unitig_0_quiver_consensus_94266_95111 | -
rxn09389_c0: zinc (Zn+2) transport out via proton antiport (periplasm) | Zn2+ [cytosol] + 2 H+ [extracellular space] <-> 2 H+ [cytosol] + Zn2+ [extracellular space] | several | - | gnl_DSMZ_unitig_0_quiver_consensus_126333_125050 or gnl_DSMZ_unitig_0_quiver_consensus_1523447_1520313 or gnl_DSMZ_unitig_0_quiver_consensus_2862442_2863887 or gnl_DSMZ_unitig_0_quiver_consensus_3776128_3773069 or gnl_DSMZ_unitig_0_quiver_consensus_4382006_4380750 or gnl_DSMZ_unitig_0_quiver_consensus_5969713_5966585 or gnl_DSMZ_unitig_0_quiver_consensus_5974410_5973526 or gnl_DSMZ_unitig_0_quiver_consensus_6180795_6181586 | -
rxn05151_c0: ATP phosphohydrolase (polar-amino-acid-importing) | H2O [cytosol] + ATP [cytosol] + L-Lysine [extracellular space] -> Phosphate [cytosol] + H+ [cytosol] + ADP [cytosol] + L-Lysine [cytosol] | several | 3.6.3.21 | gnl_DSMZ_unitig_0_quiver_consensus_1454254_1453514 or gnl_DSMZ_unitig_0_quiver_consensus_2349958_2348576 or gnl_DSMZ_unitig_0_quiver_consensus_297635_298357 or gnl_DSMZ_unitig_0_quiver_consensus_425289_424519 or gnl_DSMZ_unitig_0_quiver_consensus_5183904_5183143 or gnl_DSMZ_unitig_0_quiver_consensus_5634706_5635605 or gnl_DSMZ_unitig_0_quiver_consensus_5637196_5637960 | -
rxn05305_c0: L-lysine transport out via proton antiport reversible | L-Lysine [cytosol] + H+ [extracellular space] -> H+ [cytosol] + L-Lysine [extracellular space] | several | - | gnl_DSMZ_unitig_0_quiver_consensus_2862661_2864034 or gnl_DSMZ_unitig_0_quiver_consensus_4546375_4544882 or gnl_DSMZ_unitig_0_quiver_consensus_484366_485703 or gnl_DSMZ_unitig_0_quiver_consensus_5298261_5299682 or gnl_DSMZ_unitig_0_quiver_consensus_5666755_5665457 or gnl_DSMZ_unitig_0_quiver_consensus_849806_848304 or gnl_DSMZ_unitig_0_quiver_consensus_865612_867042 | -
rxn08854_c0: Lysine transporter | L-Lysine [extracellular space] + H+ [extracellular space] <-> H+ [cytosol] + L-Lysine [cytosol] | several | - | gnl_DSMZ_unitig_0_quiver_consensus_2862661_2864034 or gnl_DSMZ_unitig_0_quiver_consensus_4546375_4544882 or gnl_DSMZ_unitig_0_quiver_consensus_484366_485703 or gnl_DSMZ_unitig_0_quiver_consensus_5298261_5299682 or gnl_DSMZ_unitig_0_quiver_consensus_5666755_5665457 or gnl_DSMZ_unitig_0_quiver_consensus_849806_848304 or gnl_DSMZ_unitig_0_quiver_consensus_865612_867042 | -
rxn05154_c0: ATP phosphohydrolase (polar-amino-acid-importing) | H2O [cytosol] + ATP [cytosol] + L-Arginine [extracellular space] -> Phosphate [cytosol] + H+ [cytosol] + ADP [cytosol] + L-Arginine [cytosol] | several | 3.6.3.21, 3.A.1.3.- | gnl_DSMZ_unitig_0_quiver_consensus_1454254_1453514 or gnl_DSMZ_unitig_0_quiver_consensus_2349958_2348576 or gnl_DSMZ_unitig_0_quiver_consensus_297641_298357 or gnl_DSMZ_unitig_0_quiver_consensus_425289_424519 or gnl_DSMZ_unitig_0_quiver_consensus_496177_496920 or gnl_DSMZ_unitig_0_quiver_consensus_5183904_5183143 or gnl_DSMZ_unitig_0_quiver_consensus_5634706_5635605 or gnl_DSMZ_unitig_0_quiver_consensus_5637196_5637960 | -
rxn05303_c0: Arginine symporter | L-Arginine [extracellular space] + H+ [extracellular space] <-> H+ [cytosol] + L-Arginine [cytosol] | several | - | gnl_DSMZ_unitig_0_quiver_consensus_1762750_1764129 or gnl_DSMZ_unitig_0_quiver_consensus_2862661_2864034 or gnl_DSMZ_unitig_0_quiver_consensus_425845_427206 or gnl_DSMZ_unitig_0_quiver_consensus_4546375_4544882 or gnl_DSMZ_unitig_0_quiver_consensus_5297724_5296378 or gnl_DSMZ_unitig_0_quiver_consensus_5298261_5299682 or gnl_DSMZ_unitig_0_quiver_consensus_849806_848304 or gnl_DSMZ_unitig_0_quiver_consensus_865612_867042 | -
rxn08154_c0: L-arginine transport out via proton antiport (cytoplasm to periplasm) | L-Arginine [cytosol] + H+ [extracellular space] -> H+ [cytosol] + L-Arginine [extracellular space] | several | - | gnl_DSMZ_unitig_0_quiver_consensus_1762750_1764129 or gnl_DSMZ_unitig_0_quiver_consensus_2862661_2864034 or gnl_DSMZ_unitig_0_quiver_consensus_425845_427206 or gnl_DSMZ_unitig_0_quiver_consensus_4546375_4544882 or gnl_DSMZ_unitig_0_quiver_consensus_5297724_5296378 or gnl_DSMZ_unitig_0_quiver_consensus_5298261_5299682 or gnl_DSMZ_unitig_0_quiver_consensus_849806_848304 or gnl_DSMZ_unitig_0_quiver_consensus_865612_867042 | -
rxn05155_c0: ATP phosphohydrolase (polar-amino-acid-importing) | H2O [cytosol] + ATP [cytosol] + L-Glutamine [extracellular space] -> Phosphate [cytosol] + H+ [cytosol] + ADP [cytosol] + L-Glutamine [cytosol] | several | 3.6.3.21, 7.4.2.1 | gnl_DSMZ_unitig_0_quiver_consensus_1454254_1453514 or gnl_DSMZ_unitig_0_quiver_consensus_2646942_2646220 or gnl_DSMZ_unitig_0_quiver_consensus_318218_317487 or gnl_DSMZ_unitig_0_quiver_consensus_496177_496920 or gnl_DSMZ_unitig_0_quiver_consensus_5634706_5635605 or gnl_DSMZ_unitig_0_quiver_consensus_5637196_5637960 | -
rxn05216_c0: Na+ Glutamine symporter | L-Glutamine [extracellular space] + Na+ [extracellular space] <-> L-Glutamine [cytosol] + Na+ [cytosol] | several | - | gnl_DSMZ_unitig_0_quiver_consensus_2412563_2411703 or gnl_DSMZ_unitig_0_quiver_consensus_6076519_6074987 | -
rxn09678_c0: L-glutamine reversible transport via proton symport | L-Glutamine [extracellular space] + H+ [extracellular space] <-> H+ [cytosol] + L-Glutamine [cytosol] | several | - | gnl_DSMZ_unitig_0_quiver_consensus_2412563_2411703 or gnl_DSMZ_unitig_0_quiver_consensus_6076519_6074987 | -
rxn13301_c0: L-glutamine transport in via proton antiport (vacuolar) | L-Glutamine [cytosol] + H+ [extracellular space] -> H+ [cytosol] + L-Glutamine [extracellular space] | several | - | gnl_DSMZ_unitig_0_quiver_consensus_2412563_2411703 or gnl_DSMZ_unitig_0_quiver_consensus_6076519_6074987 | -
rxn05156_c0: ornithine transport via ABC system | H2O [cytosol] + ATP [cytosol] + Ornithine [extracellular space] -> Phosphate [cytosol] + H+ [cytosol] + ADP [cytosol] + Ornithine [cytosol] | several | 3.6.3.21 | gnl_DSMZ_unitig_0_quiver_consensus_5183904_5183143 or gnl_DSMZ_unitig_0_quiver_consensus_5637196_5637960 | -
rxn05628_c0: Arginine permease | Ornithine [extracellular space] + H+ [extracellular space] <-> H+ [cytosol] + Ornithine [cytosol] | several | - | gnl_DSMZ_unitig_0_quiver_consensus_5297724_5296378 or gnl_DSMZ_unitig_0_quiver_consensus_5298261_5299682 or gnl_DSMZ_unitig_0_quiver_consensus_865612_867042 | -
rxn09731_c0: ornithine mitochondrial transport via proton antiport | Ornithine [cytosol] + H+ [extracellular space] -> H+ [cytosol] + Ornithine [extracellular space] | several | - | gnl_DSMZ_unitig_0_quiver_consensus_5297724_5296378 or gnl_DSMZ_unitig_0_quiver_consensus_5298261_5299682 or gnl_DSMZ_unitig_0_quiver_consensus_865612_867042 | -
rxn05160_c0: monosaccharide-transporting ATPase | H2O [cytosol] + ATP [cytosol] + D-Ribose [extracellular space] -> Phosphate [cytosol] + H+ [cytosol] + ADP [cytosol] + D-Ribose [cytosol] | several | 3.6.3.17 | gnl_DSMZ_unitig_0_quiver_consensus_2758429_2759901 | -
rxn05644_c0: D-ribose transport out via ABC system | H2O [cytosol] + ATP [cytosol] + D-Ribose [cytosol] -> Phosphate [cytosol] + H+ [cytosol] + ADP [cytosol] + D-Ribose [extracellular space] | several | 3.A.1.2.- | gnl_DSMZ_unitig_0_quiver_consensus_2758429_2759901 | -
rxn05161_c0: nonpolar-amino-acid-transporting ATPase | H2O [cytosol] + ATP [cytosol] + L-Leucine [extracellular space] -> Phosphate [cytosol] + H+ [cytosol] + ADP [cytosol] + L-Leucine [cytosol] | several | 3.6.3.22 | gnl_DSMZ_unitig_0_quiver_consensus_1487683_1486937 or gnl_DSMZ_unitig_0_quiver_consensus_1488948_1487698 or gnl_DSMZ_unitig_0_quiver_consensus_4083863_4084963 | -
rxn05240_c0: L-leucine transport in via sodium symport | L-Leucine [extracellular space] + Na+ [extracellular space] <-> L-Leucine [cytosol] + Na+ [cytosol] | several | - | gnl_DSMZ_unitig_0_quiver_consensus_2862442_2863887 | -
rxn05243_c0: Branched chain amino acid:H+ symporter (Leucine) | L-Leucine [extracellular space] + H+ [extracellular space] <-> H+ [cytosol] + L-Leucine [cytosol] | several | - | gnl_DSMZ_unitig_0_quiver_consensus_2862442_2863887 | -
rxn13339_c0: L-leucine transport in via proton antiport (vacuolar) | L-Leucine [cytosol] + H+ [extracellular space] -> H+ [cytosol] + L-Leucine [extracellular space] | several | - | gnl_DSMZ_unitig_0_quiver_consensus_2862442_2863887 | -
rxn05163_c0: putrescine transport via ABC system | H2O [cytosol] + ATP [cytosol] + Putrescine [extracellular space] -> Phosphate [cytosol] + H+ [cytosol] + ADP [cytosol] + Putrescine [cytosol] | several | 3.6.3.31 | gnl_DSMZ_unitig_0_quiver_consensus_2333327_2332257 or gnl_DSMZ_unitig_0_quiver_consensus_415848_414967 or gnl_DSMZ_unitig_0_quiver_consensus_6694110_6693061 | -
rxn13392_c0: putrescine transport in via proton antiport, irreversible | Putrescine [cytosol] + H+ [extracellular space] -> H+ [cytosol] + Putrescine [extracellular space] | several | - | gnl_DSMZ_unitig_0_quiver_consensus_2862661_2864034 or gnl_DSMZ_unitig_0_quiver_consensus_3473127_3474380 or gnl_DSMZ_unitig_0_quiver_consensus_5297724_5296378 | -
rxn05687_c0: Transport of putrescine, extracellular | Putrescine [extracellular space] + H+ [extracellular space] -> H+ [cytosol] + Putrescine [cytosol] | several | - | gnl_DSMZ_unitig_0_quiver_consensus_2862661_2864034 or gnl_DSMZ_unitig_0_quiver_consensus_3473127_3474380 or gnl_DSMZ_unitig_0_quiver_consensus_5297724_5296378 | -
rxn15947_c0: carboxyspermidine:NADP+ oxidoreductase | H+ + NADPH + Putrescine + L-Aspartate4-semialdehyde <-> H2O + NADP + (2S)-2-amino-5-[(3-aminopropyl)amino]pentanoate | cytosol | 1.5.1.-, 1.5.1.43 | - | -
rxn15949_c0: carboxyspermidine carboxy-lyase (spermidine-forming) | H+ + (2S)-2-amino-5-[(3-aminopropyl)amino]pentanoate -> CO2 + Spermidine | cytosol | 4.1.1.-, 4.1.1.96 | - | -
rxn05652_c0: spermidine transport in via proton antiport | Spermidine [cytosol] + H+ [extracellular space] -> H+ [cytosol] + Spermidine [extracellular space] | several | - | gnl_DSMZ_unitig_0_quiver_consensus_1510275_1511618 | -
rxn05175_c0: spermidine transport via ABC system | H2O [cytosol] + ATP [cytosol] + Spermidine [extracellular space] -> Phosphate [cytosol] + H+ [cytosol] + ADP [cytosol] + Spermidine [cytosol] | several | 3.6.3.31 | gnl_DSMZ_unitig_0_quiver_consensus_415848_414967 or gnl_DSMZ_unitig_0_quiver_consensus_6377937_6376900 or gnl_DSMZ_unitig_0_quiver_consensus_6694110_6693061 | -
rxn15946_c0: spermidine:oxygen oxidoreductase (3-aminopropanal-forming) | H2O + O2 + Spermidine -> H2O2 + Putrescine + 3-Aminopropanal | cytosol | 1.5.3.13, 1.5.3.17 | - | -
rxn09660_c0: Transport of spermidine, extracellular | Spermidine [extracellular space] + H+ [extracellular space] -> H+ [cytosol] + Spermidine [cytosol] | several | - | gnl_DSMZ_unitig_0_quiver_consensus_1510275_1511618 | -
rxn05164_c0: ATP phosphohydrolase (polar-amino-acid-importing) | H2O [cytosol] + ATP [cytosol] + L-Histidine [extracellular space] -> Phosphate [cytosol] + H+ [cytosol] + ADP [cytosol] + L-Histidine [cytosol] | several | 3.6.3.21 | gnl_DSMZ_unitig_0_quiver_consensus_1454254_1453514 or gnl_DSMZ_unitig_0_quiver_consensus_1487719_1486931 or gnl_DSMZ_unitig_0_quiver_consensus_2349958_2348576 or gnl_DSMZ_unitig_0_quiver_consensus_2646942_2646220 or gnl_DSMZ_unitig_0_quiver_consensus_425289_424519 or gnl_DSMZ_unitig_0_quiver_consensus_5183904_5183143 or gnl_DSMZ_unitig_0_quiver_consensus_5634706_5635605 or gnl_DSMZ_unitig_0_quiver_consensus_5637196_5637960 or gnl_DSMZ_unitig_0_quiver_consensus_6525041_6526216 or gnl_DSMZ_unitig_0_quiver_consensus_88897_87893 | -
rxn05299_c0: HISt2 | L-Histidine [extracellular space] + H+ [extracellular space] <-> H+ [cytosol] + L-Histidine [cytosol] | several | - | gnl_DSMZ_unitig_0_quiver_consensus_2862661_2864034 or gnl_DSMZ_unitig_0_quiver_consensus_4132649_4133983 or gnl_DSMZ_unitig_0_quiver_consensus_425845_427206 or gnl_DSMZ_unitig_0_quiver_consensus_4546375_4544882 or gnl_DSMZ_unitig_0_quiver_consensus_4636014_4634827 or gnl_DSMZ_unitig_0_quiver_consensus_484372_485745 or gnl_DSMZ_unitig_0_quiver_consensus_5298261_5299682 or gnl_DSMZ_unitig_0_quiver_consensus_849806_848304 or gnl_DSMZ_unitig_0_quiver_consensus_865612_867042 | -
rxn13314_c0: L-histidine transport in via proton antiport (vacuolar) | L-Histidine [cytosol] + H+ [extracellular space] -> H+ [cytosol] + L-Histidine [extracellular space] | several | - | gnl_DSMZ_unitig_0_quiver_consensus_2862661_2864034 or gnl_DSMZ_unitig_0_quiver_consensus_4132649_4133983 or gnl_DSMZ_unitig_0_quiver_consensus_425845_427206 or gnl_DSMZ_unitig_0_quiver_consensus_4546375_4544882 or gnl_DSMZ_unitig_0_quiver_consensus_4636014_4634827 or gnl_DSMZ_unitig_0_quiver_consensus_484372_485745 or gnl_DSMZ_unitig_0_quiver_consensus_5298261_5299682 or gnl_DSMZ_unitig_0_quiver_consensus_849806_848304 or gnl_DSMZ_unitig_0_quiver_consensus_865612_867042 | -
rxn05166_c0: Cobalt-ABC transport | H2O [cytosol] + ATP [cytosol] + Co2+ [extracellular space] -> Phosphate [cytosol] + H+ [cytosol] + ADP [cytosol] + Co2+ [cytosol] | several | - | gnl_DSMZ_unitig_0_quiver_consensus_617053_618723 or gnl_DSMZ_unitig_0_quiver_consensus_6662345_6660207 | -
rxn08239_c0: Cobalt (Co+2) ABC transporter (periplasm) | H2O [cytosol] + ATP [cytosol] + Co2+ [cytosol] -> Phosphate [cytosol] + H+ [cytosol] + ADP [cytosol] + Co2+ [extracellular space] | several | - | gnl_DSMZ_unitig_0_quiver_consensus_617053_618723 or gnl_DSMZ_unitig_0_quiver_consensus_6662345_6660207 | -
rxn08240_c0: cobalt (Co+2) transport out via proton antiport (periplasm) | Co2+ [cytosol] + 2 H+ [extracellular space] <-> 2 H+ [cytosol] + Co2+ [extracellular space] | several | - | gnl_DSMZ_unitig_0_quiver_consensus_126333_125050 or gnl_DSMZ_unitig_0_quiver_consensus_2862442_2863887 or gnl_DSMZ_unitig_0_quiver_consensus_4382006_4380750 or gnl_DSMZ_unitig_0_quiver_consensus_5969713_5966585 or gnl_DSMZ_unitig_0_quiver_consensus_5974410_5973526 or gnl_DSMZ_unitig_0_quiver_consensus_6180795_6181586 | -
rxn05169_c0: ATP phosphohydrolase (polar-amino-acid-importing) | H2O [cytosol] + ATP [cytosol] + L-Threonine [extracellular space] -> Phosphate [cytosol] + H+ [cytosol] + ADP [cytosol] + L-Threonine [cytosol] | several | 3.6.3.21 | gnl_DSMZ_unitig_0_quiver_consensus_1487683_1486937 or gnl_DSMZ_unitig_0_quiver_consensus_1488948_1487698 or gnl_DSMZ_unitig_0_quiver_consensus_2646942_2646220 or gnl_DSMZ_unitig_0_quiver_consensus_4083863_4084963 or gnl_DSMZ_unitig_0_quiver_consensus_5634706_5635605 | -
rxn05300_c0: THRt2 | L-Threonine [extracellular space] + H+ [extracellular space] <-> H+ [cytosol] + L-Threonine [cytosol] | several | - | gnl_DSMZ_unitig_0_quiver_consensus_2789200_2790411 or gnl_DSMZ_unitig_0_quiver_consensus_4788646_4789476 or gnl_DSMZ_unitig_0_quiver_consensus_484366_485703 or gnl_DSMZ_unitig_0_quiver_consensus_5657823_5657215 or gnl_DSMZ_unitig_0_quiver_consensus_849812_848541 | -
rxn09304_c0: L-threonine efflux transport via proton antiport (periplasm) | L-Threonine [cytosol] + H+ [extracellular space] -> H+ [cytosol] + L-Threonine [extracellular space] | several | - | gnl_DSMZ_unitig_0_quiver_consensus_2789200_2790411 or gnl_DSMZ_unitig_0_quiver_consensus_4788646_4789476 or gnl_DSMZ_unitig_0_quiver_consensus_484366_485703 or gnl_DSMZ_unitig_0_quiver_consensus_5657823_5657215 or gnl_DSMZ_unitig_0_quiver_consensus_849812_848541 | -
rxn09306_c0: L-threonine  via sodium symport (periplasm) | L-Threonine [extracellular space] + Na+ [extracellular space] <-> L-Threonine [cytosol] + Na+ [cytosol] | several | - | gnl_DSMZ_unitig_0_quiver_consensus_2789200_2790411 or gnl_DSMZ_unitig_0_quiver_consensus_4788646_4789476 or gnl_DSMZ_unitig_0_quiver_consensus_484366_485703 or gnl_DSMZ_unitig_0_quiver_consensus_5657823_5657215 or gnl_DSMZ_unitig_0_quiver_consensus_849812_848541 | -
rxn12456_c0: transport of l-threonine [cytosol-extraorganism](secondary antiport) | L-Threonine [cytosol] + H+ [extracellular space] <-> H+ [cytosol] + L-Threonine [periplasm] | several | - | gnl_DSMZ_unitig_0_quiver_consensus_2789200_2790411 or gnl_DSMZ_unitig_0_quiver_consensus_4788646_4789476 or gnl_DSMZ_unitig_0_quiver_consensus_484366_485703 or gnl_DSMZ_unitig_0_quiver_consensus_5657823_5657215 or gnl_DSMZ_unitig_0_quiver_consensus_849812_848541 | -
rxn05173_c0: L-arabinose transport via ABC system | H2O [cytosol] + ATP [cytosol] + L-Arabinose [extracellular space] -> Phosphate [cytosol] + H+ [cytosol] + ADP [cytosol] + L-Arabinose [cytosol] | several | - | gnl_DSMZ_unitig_0_quiver_consensus_2758429_2759898 or gnl_DSMZ_unitig_0_quiver_consensus_5274954_5273797 | -
rxn05500_c0: L-arabinose transport via proton symport | L-Arabinose [extracellular space] + H+ [extracellular space] <-> H+ [cytosol] + L-Arabinose [cytosol] | several | - | gnl_DSMZ_unitig_0_quiver_consensus_1514837_1516111 or gnl_DSMZ_unitig_0_quiver_consensus_3668967_3670052 or gnl_DSMZ_unitig_0_quiver_consensus_4076063_4075047 or gnl_DSMZ_unitig_0_quiver_consensus_4546375_4544882 or gnl_DSMZ_unitig_0_quiver_consensus_542500_541340 or gnl_DSMZ_unitig_0_quiver_consensus_6535942_6537327 | -
rxn08141_c0: L-arabinose transport via proton antiport (periplasm) | L-Arabinose [cytosol] + H+ [extracellular space] -> H+ [cytosol] + L-Arabinose [extracellular space] | several | - | gnl_DSMZ_unitig_0_quiver_consensus_1514837_1516111 or gnl_DSMZ_unitig_0_quiver_consensus_3668967_3670052 or gnl_DSMZ_unitig_0_quiver_consensus_4076063_4075047 or gnl_DSMZ_unitig_0_quiver_consensus_4546375_4544882 or gnl_DSMZ_unitig_0_quiver_consensus_542500_541340 or gnl_DSMZ_unitig_0_quiver_consensus_6535942_6537327 | -
rxn05174_c0: nickel transport via ABC system | H2O [cytosol] + ATP [cytosol] + Ni2+ [extracellular space] -> Phosphate [cytosol] + H+ [cytosol] + ADP [cytosol] + Ni2+ [cytosol] | several | 3.6.3.24, 7.2.2.i | gnl_DSMZ_unitig_0_quiver_consensus_2914135_2913071 or gnl_DSMZ_unitig_0_quiver_consensus_4688040_4685374 or gnl_DSMZ_unitig_0_quiver_consensus_617053_618723 or gnl_DSMZ_unitig_0_quiver_consensus_6662345_6660207 | -
rxn08989_c0: Nickle (Ni+2) ABC transporter (periplasm) | H2O [cytosol] + ATP [cytosol] + Ni2+ [cytosol] -> Phosphate [cytosol] + H+ [cytosol] + ADP [cytosol] + Ni2+ [extracellular space] | several | - | gnl_DSMZ_unitig_0_quiver_consensus_2914135_2913071 or gnl_DSMZ_unitig_0_quiver_consensus_4688040_4685374 or gnl_DSMZ_unitig_0_quiver_consensus_617053_618723 or gnl_DSMZ_unitig_0_quiver_consensus_6662345_6660207 | -
rxn08990_c0: nickle (Ni+2) transport out via proton antiport (periplasm) | Ni2+ [cytosol] + 2 H+ [extracellular space] <-> 2 H+ [cytosol] + Ni2+ [extracellular space] | several | - | gnl_DSMZ_unitig_0_quiver_consensus_126333_125050 or gnl_DSMZ_unitig_0_quiver_consensus_2113318_2111957 or gnl_DSMZ_unitig_0_quiver_consensus_2862442_2863887 or gnl_DSMZ_unitig_0_quiver_consensus_4382006_4380750 or gnl_DSMZ_unitig_0_quiver_consensus_5969713_5966585 or gnl_DSMZ_unitig_0_quiver_consensus_5974410_5973526 | -
rxn05179_c0: nonpolar-amino-acid-transporting ATPase | H2O [cytosol] + ATP [cytosol] + L-Isoleucine [extracellular space] -> Phosphate [cytosol] + H+ [cytosol] + ADP [cytosol] + L-Isoleucine [cytosol] | several | 3.6.3.22 | gnl_DSMZ_unitig_0_quiver_consensus_1487683_1486937 or gnl_DSMZ_unitig_0_quiver_consensus_1488948_1487698 or gnl_DSMZ_unitig_0_quiver_consensus_4083863_4084963 | -
rxn05241_c0: L-isoleucine transport in via sodium symport | L-Isoleucine [extracellular space] + Na+ [extracellular space] <-> L-Isoleucine [cytosol] + Na+ [cytosol] | several | - | gnl_DSMZ_unitig_0_quiver_consensus_1893898_1895208 | -
rxn05244_c0: Branched chain amino acid:H+ symporter (Isoleucine) | L-Isoleucine [extracellular space] + H+ [extracellular space] <-> H+ [cytosol] + L-Isoleucine [cytosol] | several | - | gnl_DSMZ_unitig_0_quiver_consensus_1893898_1895208 | -
rxn13321_c0: L-isoleucine transport in via proton antiport (vacuolar) | L-Isoleucine [cytosol] + H+ [extracellular space] -> H+ [cytosol] + L-Isoleucine [extracellular space] | several | - | gnl_DSMZ_unitig_0_quiver_consensus_1893898_1895208 | -
rxn05508_c0: L-asparagine transport in via proton symport | H+ [extracellular space] + L-Asparagine [extracellular space] <-> H+ [cytosol] + L-Asparagine [cytosol] | several | - | gnl_DSMZ_unitig_0_quiver_consensus_2412563_2411703 or gnl_DSMZ_unitig_0_quiver_consensus_484366_485703 or gnl_DSMZ_unitig_0_quiver_consensus_5936717_5938138 | -
rxn13229_c0: L-asparagine transport in via proton antiport (vacuolar) | L-Asparagine [cytosol] + H+ [extracellular space] -> H+ [cytosol] + L-Asparagine [extracellular space] | several | - | gnl_DSMZ_unitig_0_quiver_consensus_2412563_2411703 or gnl_DSMZ_unitig_0_quiver_consensus_484366_485703 or gnl_DSMZ_unitig_0_quiver_consensus_5936717_5938138 | -
rxn08160_c0: L-asparagine transport via ABC system (periplasm) | H2O [cytosol] + ATP [cytosol] + L-Asparagine [extracellular space] -> Phosphate [cytosol] + H+ [cytosol] + ADP [cytosol] + L-Asparagine [cytosol] | several | 3.6.3.21 | gnl_DSMZ_unitig_0_quiver_consensus_2646942_2646220 or gnl_DSMZ_unitig_0_quiver_consensus_496177_496920 or gnl_DSMZ_unitig_0_quiver_consensus_5634706_5635605 or gnl_DSMZ_unitig_0_quiver_consensus_5637196_5637960 | -
rxn05513_c0: calcium efflux  via ABC system | H2O [cytosol] + ATP [cytosol] + Ca2+ [cytosol] -> Phosphate [cytosol] + H+ [cytosol] + ADP [cytosol] + Ca2+ [extracellular space] | several | 3.6.3.-, 3.6.3.8, 7.2.2.h | gnl_DSMZ_unitig_0_quiver_consensus_1828011_1829978 or gnl_DSMZ_unitig_0_quiver_consensus_2878645_2876471 or gnl_DSMZ_unitig_0_quiver_consensus_6662345_6660207 | -
rxn05514_c0: calcium transport in/out via proton antiporter | 2 H+ [extracellular space] + Ca2+ [cytosol] <-> 2 H+ [cytosol] + Ca2+ [extracellular space] | several | 2.A.19.-.- | gnl_DSMZ_unitig_0_quiver_consensus_126333_125050 | -
rxn10447_c0: calcium transport via ABC system | H2O [cytosol] + ATP [cytosol] + Ca2+ [extracellular space] -> Phosphate [cytosol] + H+ [cytosol] + ADP [cytosol] + Ca2+ [cytosol] | several | 3.6.3.- | gnl_DSMZ_unitig_0_quiver_consensus_1828011_1829978 or gnl_DSMZ_unitig_0_quiver_consensus_2878645_2876471 or gnl_DSMZ_unitig_0_quiver_consensus_6662345_6660207 | -
rxn08188_c0: calcium / sodium antiporter (1:1) | 3 Na+ [extracellular space] + Ca2+ [cytosol] -> 3 Na+ [cytosol] + Ca2+ [extracellular space] | several | - | gnl_DSMZ_unitig_0_quiver_consensus_126333_125050 | -
rxn05516_c0: Cadmium-translocating P-type ATPase | H2O [cytosol] + ATP [cytosol] + Cd2+ [cytosol] -> Phosphate [cytosol] + H+ [cytosol] + ADP [cytosol] + Cd2+ [extracellular space] | several | 3.6.3.3, 3.6.3.46, 3.A.3.-.- | gnl_DSMZ_unitig_0_quiver_consensus_4688040_4685374 or gnl_DSMZ_unitig_0_quiver_consensus_6662345_6660207 or gnl_DSMZ_unitig_0_quiver_consensus_7005292_7003430 or gnl_DSMZ_unitig_0_quiver_consensus_801787_799418 | -
rxn08196_c0: cadmium (Cd+2) transport out via proton antiport (periplasm) | H+ [extracellular space] + Cd2+ [cytosol] <-> H+ [cytosol] + Cd2+ [extracellular space] | several | - | gnl_DSMZ_unitig_0_quiver_consensus_4382006_4380750 or gnl_DSMZ_unitig_0_quiver_consensus_5969713_5966585 or gnl_DSMZ_unitig_0_quiver_consensus_5974410_5973526 or gnl_DSMZ_unitig_0_quiver_consensus_6180795_6181586 | -
rxn10453_c0: cadmium transport in via ABC system | H2O [cytosol] + ATP [cytosol] + Cd2+ [extracellular space] -> Phosphate [cytosol] + H+ [cytosol] + ADP [cytosol] + Cd2+ [cytosol] | several | - | gnl_DSMZ_unitig_0_quiver_consensus_4688040_4685374 or gnl_DSMZ_unitig_0_quiver_consensus_6662345_6660207 or gnl_DSMZ_unitig_0_quiver_consensus_7005292_7003430 or gnl_DSMZ_unitig_0_quiver_consensus_801787_799418 | -
rxn05526_c0: chromate transport out via proton antiport | H+ [extracellular space] + chromate [cytosol] -> H+ [cytosol] + chromate [extracellular space] | several | 2.A.51.-.- | gnl_DSMZ_unitig_0_quiver_consensus_4047603_4046236 | -
rxn13686_c0: chromate transport in/out via proton symport | H+ [extracellular space] + chromate [extracellular space] <-> H+ [cytosol] + chromate [cytosol] | several | - | gnl_DSMZ_unitig_0_quiver_consensus_4047603_4046236 | -
rxn05528_c0: Copper-transporting ATPase | H2O [cytosol] + ATP [cytosol] + Cu2+ [cytosol] -> Phosphate [cytosol] + H+ [cytosol] + ADP [cytosol] + Cu2+ [extracellular space] | several | 3.6.3.-, 3.6.3.4, 3.A.3.-.- | gnl_DSMZ_unitig_0_quiver_consensus_2094588_2092189 or gnl_DSMZ_unitig_0_quiver_consensus_6662345_6660207 or gnl_DSMZ_unitig_0_quiver_consensus_7005292_7003430 or gnl_DSMZ_unitig_0_quiver_consensus_801787_799418 | -
rxn08275_c0: copper transport out via proton antiport | H+ [extracellular space] + Cu2+ [cytosol] <-> H+ [cytosol] + Cu2+ [extracellular space] | several | - | gnl_DSMZ_unitig_0_quiver_consensus_1523447_1520313 or gnl_DSMZ_unitig_0_quiver_consensus_2113318_2111957 or gnl_DSMZ_unitig_0_quiver_consensus_2862442_2863887 or gnl_DSMZ_unitig_0_quiver_consensus_3776128_3773069 or gnl_DSMZ_unitig_0_quiver_consensus_5969713_5966585 or gnl_DSMZ_unitig_0_quiver_consensus_5974410_5973526 | -
rxn10481_c0: Copper transport via ABC system | H2O [cytosol] + ATP [cytosol] + Cu2+ [extracellular space] -> Phosphate [cytosol] + H+ [cytosol] + ADP [cytosol] + Cu2+ [cytosol] | several | - | gnl_DSMZ_unitig_0_quiver_consensus_2094588_2092189 or gnl_DSMZ_unitig_0_quiver_consensus_6662345_6660207 or gnl_DSMZ_unitig_0_quiver_consensus_7005292_7003430 or gnl_DSMZ_unitig_0_quiver_consensus_801787_799418 | -
rxn05612_c0: melibiose transport in via symport | H+ [extracellular space] + Melibiose [extracellular space] <-> H+ [cytosol] + Melibiose [cytosol] | several | - | gnl_DSMZ_unitig_0_quiver_consensus_4076063_4075047 | -
rxn08907_c0: melibiose transport in via antiport (periplasm) | H+ [extracellular space] + Melibiose [cytosol] -> H+ [cytosol] + Melibiose [extracellular space] | several | - | gnl_DSMZ_unitig_0_quiver_consensus_4076063_4075047 | -
rxn05625_c0: nitrite transport in via proton symport, reversible | Nitrite [extracellular space] + H+ [extracellular space] <-> H+ [cytosol] + Nitrite [cytosol] | several | - | gnl_DSMZ_unitig_0_quiver_consensus_3086599_3087813 or gnl_DSMZ_unitig_0_quiver_consensus_3087920_3089281 | -
rxn05626_c0: nitrite transport out via proton antiport | Nitrite [cytosol] + H+ [extracellular space] -> H+ [cytosol] + Nitrite [extracellular space] | several | - | gnl_DSMZ_unitig_0_quiver_consensus_3086599_3087813 or gnl_DSMZ_unitig_0_quiver_consensus_3087920_3089281 | -
rxn05654_c0: Transport of succinate, extracellular | 2 H+ [extracellular space] + Succinate [extracellular space] <-> 2 H+ [cytosol] + Succinate [cytosol] | several | 2.A.56.-.- | gnl_DSMZ_unitig_0_quiver_consensus_5132719_5131397 or gnl_DSMZ_unitig_0_quiver_consensus_865612_867042 | -
rxn09270_c0: succinate transport out via proton antiport (periplasm) | Succinate [cytosol] + H+ [extracellular space] -> H+ [cytosol] + Succinate [extracellular space] | several | - | gnl_DSMZ_unitig_0_quiver_consensus_5132719_5131397 or gnl_DSMZ_unitig_0_quiver_consensus_865612_867042 | -
rxn10138_c0: Succinate transport via ABC system | H2O [cytosol] + ATP [cytosol] + Succinate [extracellular space] -> Phosphate [cytosol] + H+ [cytosol] + ADP [cytosol] + Succinate [cytosol] | several | - | gnl_DSMZ_unitig_0_quiver_consensus_1882894_1884657 | -
rxn08779_c0: Lactose transport via proton aniport (periplasm) | H+ [extracellular space] + LACT [cytosol] -> H+ [cytosol] + LACT [extracellular space] | several | - | gnl_DSMZ_unitig_0_quiver_consensus_4076063_4075047 | -
rxn08781_c0: Lactose transport via proton symport (periplasm) | H+ [extracellular space] + LACT [extracellular space] <-> H+ [cytosol] + LACT [cytosol] | several | - | gnl_DSMZ_unitig_0_quiver_consensus_4076063_4075047 | -